One subsystem of MEint2729_SEED_model (celawson87/reverseEcology), a genome-scale metabolic model of an organism or community that the file does not name: 14 reactions and 14 genes.
The model file names no subsystems; reactions are grouped by the subsystem or pathway that their identifiers have in BiGG, VMH, KEGG or MetaCyc, so a group may be only a fragment of its pathway.

1. Phosphoenolpyruvate:D-erythrose-4-phosphate, EC 2.5.1.54
   D-Erythrose4-phosphate + H2O + Phosphoenolpyruvate -> DAHP + H+ + Phosphate  (cytosol_0)
   Genes: unknown genes and kb|g.261676.CDS.1409

2. 2-Dehydro-3-deoxy-D-arabino-heptonate 7-phosphate phosphate-lyase, EC 4.6.1.3
   DAHP -> H+ + 5-Dehydroquinate + Phosphate  (cytosol_0)
   Genes: kb|g.261676.CDS.810

3. 3-Dehydroquinate hydro-lyase, EC 4.2.1.10
   5-Dehydroquinate -> H2O + 3-Dehydroshikimate  (cytosol_0)
   Genes: kb|g.261676.CDS.809

4. Shikimate:NADP+ 5-oxidoreductase, EC 1.1.1.25
   NADP + Shikimate <-> H+ + 3-Dehydroshikimate + NADPH  (cytosol_0)
   Genes: kb|g.261676.CDS.813

5. Prephenate hydro-lyase (decarboxylating), EC 4.2.1.91
   Prephenate + H+ -> H2O + CO2 + Phenylpyruvate  (cytosol_0)
   Genes: kb|g.261676.CDS.1030

6. Phosphoenolpyruvate:3-phosphoshikimate, EC 2.5.1.19
   3-phosphoshikimate + Phosphoenolpyruvate <-> 5-O--1-Carboxyvinyl-3-phosphoshikimate + H+ + Phosphate  (cytosol_0)
   Genes: kb|g.261676.CDS.1603

7. 5-O-(1-Carboxyvinyl)-3-phosphoshikimate phosphate-lyase, EC 4.2.3.5
   5-O--1-Carboxyvinyl-3-phosphoshikimate -> H+ + Phosphate + Chorismate  (cytosol_0)
   Genes: kb|g.261676.CDS.812

8. Chorismate pyruvate-lyase (amino-accepting), EC 4.1.3.27
   NH3 + Chorismate -> H+ + Pyruvate + H2O + Anthranilate  (cytosol_0)
   Genes: unknown gene and (kb|g.261676.CDS.1505 or kb|g.261676.CDS.1127)

9. N-(5-Phospho-D-ribosyl)anthranilate:pyrophosphate, EC 2.4.2.18
   Anthranilate + PRPP -> N-5-phosphoribosyl-anthranilate + PPi  (cytosol_0)
   Genes: kb|g.261676.CDS.752

10. N-(5-Phospho-beta-D-ribosyl)anthranilate ketol-isomerase, EC 5.3.1.24
   N-5-phosphoribosyl-anthranilate <-> 1-(2-carboxyphenylamino)-1-deoxyribulose 5-phosphate  (cytosol_0)
   Genes: kb|g.261676.CDS.1350

11. 1-(2-Carboxyphenylamino)-1-deoxy-D-ribulose-5-phosphate, EC 4.1.1.48
   H+ + 1-(2-carboxyphenylamino)-1-deoxyribulose 5-phosphate -> Indoleglycerol phosphate + H2O + CO2  (cytosol_0)
   Genes: kb|g.261676.CDS.1351

12. (1S,2R)-1-C-(indol-3-yl)glycerol 3-phosphate, EC 4.2.1.20
   Indoleglycerol phosphate <-> Glyceraldehyde3-phosphate + indol  (cytosol_0)
   Genes: kb|g.261676.CDS.1348 and kb|g.261676.CDS.1349

13. L-Serine hydro-lyase (adding indoleglycerol-phosphate), EC 4.2.1.20
   indol + L-Serine -> L-Tryptophan + H2O  (cytosol_0)
   Genes: kb|g.261676.CDS.1348 and kb|g.261676.CDS.1349

14. Chorismate pyruvate-lyase (amino-accepting), EC 4.1.3.27
   L-Glutamine + Chorismate -> H+ + Pyruvate + L-Glutamate + Anthranilate  (cytosol_0)
   Genes: unknown gene and (kb|g.261676.CDS.1505 or kb|g.261676.CDS.1127)

Genes: kb|g.261676.CDS.810, kb|g.261676.CDS.1409, kb|g.261676.CDS.1348, kb|g.261676.CDS.1349, kb|g.261676.CDS.1351, kb|g.261676.CDS.809, kb|g.261676.CDS.1030, kb|g.261676.CDS.1505, kb|g.261676.CDS.1127, kb|g.261676.CDS.812, kb|g.261676.CDS.1603, kb|g.261676.CDS.1350, kb|g.261676.CDS.813, kb|g.261676.CDS.752

Subsystem: Phenylalanine, tyrosine and tryptophan biosynthesis